Vitamin B2 metabolism in Escherichia coli 95 0943
Subsystem of AGORA2 Escherichia coli 95 0943, a genome-scale metabolic model of Escherichia coli 95 0943, version 2.01. It holds 15 reactions and 20 genes.

1. 3,4-Dihydroxy-2-butanone-4-phosphate synthase, EC 4.1.99.12
   D-ribulose 5-phosphate(2-) → 3,4-dihydroxy-2-butanone 4-phosphate + Formate + H+  (cytosol)
   Genes: 1005408.3.3990_6.peg

2. riboflavin synthase, EC 2.5.1.9
   4-(1-D-Ribitylamino)-5-aminouracil + 3,4-dihydroxy-2-butanone 4-phosphate → 6,7-Dimethyl-8-(1-D-ribityl)lumazine + 2 H2O + phosphate  (cytosol)
   Genes: 1005408.3.613_8.peg

3. riboflavin synthase, EC 2.5.1.9
   2 6,7-Dimethyl-8-(1-D-ribityl)lumazine → 4-(1-D-Ribitylamino)-5-aminouracil + Riboflavin  (cytosol)
   Genes: 1005408.3.2365_10.peg

4. Riboflavin Kinase, EC 2.7.1.26
   ATP + Riboflavin → ADP + FMN + H+  (cytosol)
   Genes: 1005408.3.152_19_17.peg

5. Acid Phosphatase (FMN), EC 3.1.3.2
   FMN + H2O → phosphate + Riboflavin  (cytosol)
   Genes: WP_000114286.1 or WP_000985542.1

6. FMN Adenylyltransferase, EC 2.7.7.2
   ATP + FMN + H+ → FAD + Diphosphate  (cytosol)
   Genes: 1005408.3.152_19_17.peg

7. FMN reductase, EC 1.5.1.29
   FMN + H+ + NADH → Reduced FMN + NAD+  (cytosol)
   Genes: WP_001028088.1 or EC950943_RS19365

8. diaminohydroxyphosphoribosylaminopryrimidine deaminase (25drapp), EC 3.5.4.26
   2,5-Diamino-6-(ribosylamino)-4-(3H)-pyrimidinone 5-phosphate + H2O + H+ → 5-Amino-6-(5-phosphoribosylamino)uracil + Ammonium  (cytosol)
   Genes: 1005408.3.612_2_5.peg

9. 5-amino-6-(5-phosphoribosylamino)uracil reductase, EC 1.1.1.193
   5-Amino-6-(5-phosphoribosylamino)uracil + H+ + NADPH → 5-Amino-6-(5-phosphoribitylamino)uracil + NADP+  (cytosol)
   Genes: 1005408.3.612_2_5.peg

10. pyrimidine phosphatase, EC 3.1.3.-
   5-Amino-6-(5-phosphoribitylamino)uracil + H2O → 4-(1-D-Ribitylamino)-5-aminouracil + phosphate  (cytosol)
   Genes: WP_001302045.1

11. Ferroxidase, EC 1.16.3.1
   4 Fe2+ + 4 H+ + O2 → 4 Fe3+ + 2 H2O  (cytosol)
   Genes: EC950943_RS19995

12. GTP cyclohydrolase II, EC 3.5.4.25
   GTP + 3 H2O → 2,5-Diamino-6-hydroxy-4-(5-phosphoribosylamino)-pyrimidine + Formate + 2 H+ + Diphosphate  (cytosol)
   Genes: 1005408.3.1939.peg

13. diaminohydroxyphosphoribosylaminopyrimidine deaminase, EC 3.5.4.26
   2,5-Diamino-6-hydroxy-4-(5-phosphoribosylamino)-pyrimidine + H2O + H+ → 5-Amino-6-(5-phosphoribosylamino)uracil + Ammonium  (cytosol)
   Genes: (EC950943_RS21965 and EC950943_RS21965) or (EC950943_RS07135 or WP_010917852.1)

14. GTP diphosphokinase, EC 2.7.6.5
   ATP + GTP → AMP + Guanosine 3-diphosphate 5-triphosphate + H+  (cytosol)
   Genes: EC950943_RS07630 or EC950943_RS03420 or WP_000226815.1

15. 5-Nucleotidase (dTMP), EC 3.1.3.35, 3.1.3.5, 3.1.3.89
   H2O + NMN → phosphate + N-Ribosylnicotinamide  (cytosol)
   Genes: EC950943_RS21635 or EC950943_RS01220

Genes: WP_000114286.1, WP_000985542.1, 1005408.3.612_2_5.peg, 1005408.3.3990_6.peg, EC950943_RS21965, EC950943_RS07135, WP_010917852.1, EC950943_RS19995, 1005408.3.152_19_17.peg, WP_001028088.1, EC950943_RS19365, 1005408.3.1939.peg, EC950943_RS07630, EC950943_RS03420, WP_000226815.1, EC950943_RS21635, EC950943_RS01220, WP_001302045.1, 1005408.3.613_8.peg, 1005408.3.2365_10.peg